# Metabolic pathways - Enterococcus durans (part 1 of 4)
KEGG pathway edu01100
Organism: Enterococcus durans (Prokaryotes > Bacteria > Bacilli > Enterococcus)
Derived from the reference map by orthology, which does not show that the pathway is active here.
Only part of this genome's gene assignments is listed here.
Class: Pathway map

[Fatty acid biosynthesis, elongation (module M00083, complete in this genome)]
Step 1: Acetyl-[acyl-carrier protein] + Malonyl-[acyl-carrier protein] <=> Acetoacetyl-[acp]. Acetyl-[acyl-carrier protein] + Malonyl-[acyl-carrier protein] <=> Acetoacetyl-[acp] + CO2 + Acyl-carrier protein (R04355, EC 2.3.1.179). Catalysed by 3-oxoacyl-[acyl-carrier-protein] synthase II: LIU_05765.
Step 2: Acetoacetyl-[acp] <=> (3R)-3-Hydroxybutanoyl-[acyl-carrier protein]. (3R)-3-Hydroxybutanoyl-[acyl-carrier protein] + NADP+ <=> Acetoacetyl-[acp] + NADPH + H+ (R04533, EC 1.1.1.100). Catalysed by 3-oxoacyl-[acyl-carrier protein] reductase: LIU_00700.
Step 3: (3R)-3-Hydroxybutanoyl-[acyl-carrier protein] <=> But-2-enoyl-[acyl-carrier protein]. (3R)-3-Hydroxybutanoyl-[acyl-carrier protein] <=> But-2-enoyl-[acyl-carrier protein] + H2O (R04428, EC 4.2.1.59). Catalysed by 3-hydroxyacyl-[acyl-carrier-protein] dehydratase: LIU_05775, LIU_07470.
Step 4: But-2-enoyl-[acyl-carrier protein] <=> Butyryl-[acp]. Butyryl-[acp] + NAD+ <=> But-2-enoyl-[acyl-carrier protein] + NADH + H+ (R04429, EC 1.3.1.9). Catalysed by enoyl-[acyl-carrier protein] reductase I: LIU_07465. Alternatively: Butyryl-[acp] + NADP+ <=> But-2-enoyl-[acyl-carrier protein] + NADPH + H+ (R04430, EC 1.3.1.10). Catalysed by enoyl-[acyl-carrier protein] reductase I: LIU_07465.
Step 5: Butyryl-[acp] + Malonyl-[acyl-carrier protein] <=> 3-Oxohexanoyl-[acp]. Butyryl-[acp] + Malonyl-[acyl-carrier protein] <=> 3-Oxohexanoyl-[acp] + CO2 + Acyl-carrier protein (R04952, EC 2.3.1.179). Catalysed by 3-oxoacyl-[acyl-carrier-protein] synthase II: LIU_05765.
Step 6: 3-Oxohexanoyl-[acp] <=> (3R)-3-Hydroxyhexanoyl-[acyl-carrier protein]. (3R)-3-Hydroxyhexanoyl-[acyl-carrier protein] + NADP+ <=> 3-Oxohexanoyl-[acp] + NADPH + H+ (R04953, EC 1.1.1.100). Catalysed by 3-oxoacyl-[acyl-carrier protein] reductase: LIU_00700.
Step 7: (3R)-3-Hydroxyhexanoyl-[acyl-carrier protein] <=> trans-Hex-2-enoyl-[acp]. (3R)-3-Hydroxyhexanoyl-[acyl-carrier protein] <=> trans-Hex-2-enoyl-[acp] + H2O (R04954, EC 4.2.1.59). Catalysed by 3-hydroxyacyl-[acyl-carrier-protein] dehydratase: LIU_05775, LIU_07470.
Step 8: trans-Hex-2-enoyl-[acp] <=> Hexanoyl-[acp]. Hexanoyl-[acp] + NAD+ <=> trans-Hex-2-enoyl-[acp] + NADH + H+ (R04955, EC 1.3.1.9). Catalysed by enoyl-[acyl-carrier protein] reductase I: LIU_07465. Alternatively: Hexanoyl-[acp] + NADP+ <=> trans-Hex-2-enoyl-[acp] + NADPH + H+ (R04956, EC 1.3.1.10). Catalysed by enoyl-[acyl-carrier protein] reductase I: LIU_07465.
Step 9: Hexanoyl-[acp] + Malonyl-[acyl-carrier protein] <=> 3-Oxooctanoyl-[acp]. Hexanoyl-[acp] + Malonyl-[acyl-carrier protein] <=> 3-Oxooctanoyl-[acp] + CO2 + Acyl-carrier protein (R04957, EC 2.3.1.179). Catalysed by 3-oxoacyl-[acyl-carrier-protein] synthase II: LIU_05765.
Step 10: 3-Oxooctanoyl-[acp] <=> (3R)-3-Hydroxyoctanoyl-[acyl-carrier protein]. (3R)-3-Hydroxyoctanoyl-[acyl-carrier protein] + NADP+ <=> 3-Oxooctanoyl-[acp] + NADPH + H+ (R04536, EC 1.1.1.100). Catalysed by 3-oxoacyl-[acyl-carrier protein] reductase: LIU_00700.
Step 11: (3R)-3-Hydroxyoctanoyl-[acyl-carrier protein] <=> trans-Oct-2-enoyl-[acp]. (3R)-3-Hydroxyoctanoyl-[acyl-carrier protein] <=> trans-Oct-2-enoyl-[acp] + H2O (R04537, EC 4.2.1.59). Catalysed by 3-hydroxyacyl-[acyl-carrier-protein] dehydratase: LIU_05775, LIU_07470.
Step 12: trans-Oct-2-enoyl-[acp] <=> Octanoyl-[acp]. Octanoyl-[acp] + NAD+ <=> trans-Oct-2-enoyl-[acp] + NADH + H+ (R04958, EC 1.3.1.9). Catalysed by enoyl-[acyl-carrier protein] reductase I: LIU_07465. Alternatively: Octanoyl-[acp] + NADP+ <=> trans-Oct-2-enoyl-[acp] + NADPH + H+ (R04959, EC 1.3.1.10). Catalysed by enoyl-[acyl-carrier protein] reductase I: LIU_07465.
Step 13: Octanoyl-[acp] + Malonyl-[acyl-carrier protein] <=> 3-Oxodecanoyl-[acp]. Octanoyl-[acp] + Malonyl-[acyl-carrier protein] <=> 3-Oxodecanoyl-[acp] + CO2 + Acyl-carrier protein (R04960, EC 2.3.1.179). Catalysed by 3-oxoacyl-[acyl-carrier-protein] synthase II: LIU_05765.
Step 14: 3-Oxodecanoyl-[acp] <=> (3R)-3-Hydroxydecanoyl-[acyl-carrier protein]. (3R)-3-Hydroxydecanoyl-[acyl-carrier protein] + NADP+ <=> 3-Oxodecanoyl-[acp] + NADPH (R04534, EC 1.1.1.100). Catalysed by 3-oxoacyl-[acyl-carrier protein] reductase: LIU_00700.
Step 15: (3R)-3-Hydroxydecanoyl-[acyl-carrier protein] <=> trans-Dec-2-enoyl-[acp]. (3R)-3-Hydroxydecanoyl-[acyl-carrier protein] <=> trans-Dec-2-enoyl-[acp] + H2O (R04535, EC 4.2.1.59). Catalysed by 3-hydroxyacyl-[acyl-carrier-protein] dehydratase: LIU_05775, LIU_07470.
Step 16: trans-Dec-2-enoyl-[acp] <=> Decanoyl-[acp]. Decanoyl-[acp] + NAD+ <=> trans-Dec-2-enoyl-[acp] + NADH + H+ (R04961, EC 1.3.1.9). Catalysed by enoyl-[acyl-carrier protein] reductase I: LIU_07465. Alternatively: Decanoyl-[acp] + NADP+ <=> trans-Dec-2-enoyl-[acp] + NADPH + H+ (R04962, EC 1.3.1.10). Catalysed by enoyl-[acyl-carrier protein] reductase I: LIU_07465.
Step 17: Decanoyl-[acp] + Malonyl-[acyl-carrier protein] <=> 3-Oxododecanoyl-[acp]. Decanoyl-[acp] + Malonyl-[acyl-carrier protein] <=> 3-Oxododecanoyl-[acp] + CO2 + Acyl-carrier protein (R04963, EC 2.3.1.179). Catalysed by 3-oxoacyl-[acyl-carrier-protein] synthase II: LIU_05765.
Step 18: 3-Oxododecanoyl-[acp] <=> (3R)-3-Hydroxydodecanoyl-[acyl-carrier protein]. (3R)-3-Hydroxydodecanoyl-[acyl-carrier protein] + NADP+ <=> 3-Oxododecanoyl-[acp] + NADPH + H+ (R04964, EC 1.1.1.100). Catalysed by 3-oxoacyl-[acyl-carrier protein] reductase: LIU_00700.
Step 19: (3R)-3-Hydroxydodecanoyl-[acyl-carrier protein] <=> trans-Dodec-2-enoyl-[acp]. (3R)-3-Hydroxydodecanoyl-[acyl-carrier protein] <=> trans-Dodec-2-enoyl-[acp] + H2O (R04965, EC 4.2.1.59). Catalysed by 3-hydroxyacyl-[acyl-carrier-protein] dehydratase: LIU_05775, LIU_07470.
Step 20: trans-Dodec-2-enoyl-[acp] <=> Dodecanoyl-[acyl-carrier protein]. Dodecanoyl-[acyl-carrier protein] + NAD+ <=> trans-Dodec-2-enoyl-[acp] + NADH + H+ (R04724, EC 1.3.1.9). Catalysed by enoyl-[acyl-carrier protein] reductase I: LIU_07465. Alternatively: Dodecanoyl-[acyl-carrier protein] + NADP+ <=> trans-Dodec-2-enoyl-[acp] + NADPH + H+ (R04725, EC 1.3.1.10). Catalysed by enoyl-[acyl-carrier protein] reductase I: LIU_07465.
Step 21: Dodecanoyl-[acyl-carrier protein] + Malonyl-[acyl-carrier protein] <=> 3-Oxotetradecanoyl-[acp]. Dodecanoyl-[acyl-carrier protein] + Malonyl-[acyl-carrier protein] <=> 3-Oxotetradecanoyl-[acp] + CO2 + Acyl-carrier protein (R04726, EC 2.3.1.179). Catalysed by 3-oxoacyl-[acyl-carrier-protein] synthase II: LIU_05765.
Step 22: 3-Oxotetradecanoyl-[acp] <=> (3R)-3-Hydroxytetradecanoyl-[acyl-carrier protein]. (3R)-3-Hydroxytetradecanoyl-[acyl-carrier protein] + NADP+ <=> 3-Oxotetradecanoyl-[acp] + NADPH + H+ (R04566, EC 1.1.1.100). Catalysed by 3-oxoacyl-[acyl-carrier protein] reductase: LIU_00700.
Step 23: (3R)-3-Hydroxytetradecanoyl-[acyl-carrier protein] <=> trans-Tetradec-2-enoyl-[acp]. (3R)-3-Hydroxytetradecanoyl-[acyl-carrier protein] <=> trans-Tetradec-2-enoyl-[acp] + H2O (R04568, EC 4.2.1.59). Catalysed by 3-hydroxyacyl-[acyl-carrier-protein] dehydratase: LIU_05775, LIU_07470.
Step 24: trans-Tetradec-2-enoyl-[acp] <=> Tetradecanoyl-[acp]. Tetradecanoyl-[acp] + NAD+ <=> trans-Tetradec-2-enoyl-[acp] + NADH + H+ (R04966, EC 1.3.1.9). Catalysed by enoyl-[acyl-carrier protein] reductase I: LIU_07465. Alternatively: Tetradecanoyl-[acp] + NADP+ <=> trans-Tetradec-2-enoyl-[acp] + NADPH + H+ (R04967, EC 1.3.1.10). Catalysed by enoyl-[acyl-carrier protein] reductase I: LIU_07465.
Step 25: Tetradecanoyl-[acp] + Malonyl-[acyl-carrier protein] <=> 3-Oxohexadecanoyl-[acp]. Tetradecanoyl-[acp] + Malonyl-[acyl-carrier protein] <=> 3-Oxohexadecanoyl-[acp] + CO2 + Acyl-carrier protein (R04968, EC 2.3.1.179). Catalysed by 3-oxoacyl-[acyl-carrier-protein] synthase II: LIU_05765.
Step 26: 3-Oxohexadecanoyl-[acp] <=> (3R)-3-Hydroxypalmitoyl-[acyl-carrier protein]. (3R)-3-Hydroxypalmitoyl-[acyl-carrier protein] + NADP+ <=> 3-Oxohexadecanoyl-[acp] + NADPH + H+ (R04543, EC 1.1.1.100). Catalysed by 3-oxoacyl-[acyl-carrier protein] reductase: LIU_00700.
Step 27: (3R)-3-Hydroxypalmitoyl-[acyl-carrier protein] <=> trans-Hexadec-2-enoyl-[acp]. (3R)-3-Hydroxypalmitoyl-[acyl-carrier protein] <=> trans-Hexadec-2-enoyl-[acp] + H2O (R04544, EC 4.2.1.59). Catalysed by 3-hydroxyacyl-[acyl-carrier-protein] dehydratase: LIU_05775, LIU_07470.
Step 28: trans-Hexadec-2-enoyl-[acp] <=> Hexadecanoyl-[acp]. Hexadecanoyl-[acp] + NAD+ <=> trans-Hexadec-2-enoyl-[acp] + NADH + H+ (R04969, EC 1.3.1.9). Catalysed by enoyl-[acyl-carrier protein] reductase I: LIU_07465. Alternatively: Hexadecanoyl-[acp] + NADP+ <=> trans-Hexadec-2-enoyl-[acp] + NADPH + H+ (R04970, EC 1.3.1.10). Catalysed by enoyl-[acyl-carrier protein] reductase I: LIU_07465.

[De novo purine biosynthesis, PRPP + glutamine => IMP (module M00048, complete in this genome)]
Step 1: 5-Phospho-alpha-D-ribose 1-diphosphate + L-Glutamine <=> 5-Phosphoribosylamine. 5-Phosphoribosylamine + Diphosphate + L-Glutamate <=> L-Glutamine + 5-Phospho-alpha-D-ribose 1-diphosphate + H2O (R01072, EC 2.4.2.14). Catalysed by amidophosphoribosyltransferase: LIU_07010.
Step 2: 5-Phosphoribosylamine <=> 5'-Phosphoribosylglycinamide. ATP + 5-Phosphoribosylamine + Glycine <=> ADP + Orthophosphate + 5'-Phosphoribosylglycinamide (R04144, EC 6.3.4.13). Catalysed by phosphoribosylamine---glycine ligase: LIU_07030.
Step 3: 5'-Phosphoribosylglycinamide <=> 5'-Phosphoribosyl-N-formylglycinamide. 10-Formyltetrahydrofolate + 5'-Phosphoribosylglycinamide <=> Tetrahydrofolate + 5'-Phosphoribosyl-N-formylglycinamide (R04325, EC 2.1.2.2). Catalysed by phosphoribosylglycinamide formyltransferase 1: LIU_07020.
Step 4: 5'-Phosphoribosyl-N-formylglycinamide <=> 2-(Formamido)-N1-(5'-phosphoribosyl)acetamidine. ATP + 5'-Phosphoribosyl-N-formylglycinamide + L-Glutamine + H2O <=> ADP + Orthophosphate + 2-(Formamido)-N1-(5'-phosphoribosyl)acetamidine + L-Glutamate (R04463, EC 6.3.5.3). Catalysed by phosphoribosylformylglycinamidine synthase subunit PurS: LIU_06995; phosphoribosylformylglycinamidine synthase subunit PurQ / glutaminase: LIU_07000; phosphoribosylformylglycinamidine synthase subunit PurL: LIU_07005.
Step 5: 2-(Formamido)-N1-(5'-phosphoribosyl)acetamidine <=> Aminoimidazole ribotide. ATP + 2-(Formamido)-N1-(5'-phosphoribosyl)acetamidine <=> ADP + Orthophosphate + Aminoimidazole ribotide (R04208, EC 6.3.3.1). Catalysed by phosphoribosylformylglycinamidine cyclo-ligase: LIU_07015.
Step 6: Aminoimidazole ribotide <=> 5-Carboxyamino-1-(5-phospho-D-ribosyl)imidazole. ATP + Aminoimidazole ribotide + HCO3- <=> ADP + Orthophosphate + 5-Carboxyamino-1-(5-phospho-D-ribosyl)imidazole (R07404, EC 6.3.4.18). Catalysed by 5-(carboxyamino)imidazole ribonucleotide synthase: LIU_06975.
Step 7: 5-Carboxyamino-1-(5-phospho-D-ribosyl)imidazole <=> 1-(5-Phospho-D-ribosyl)-5-amino-4-imidazolecarboxylate (R07405, EC 5.4.99.18). Catalysed by 5-(carboxyamino)imidazole ribonucleotide mutase: LIU_06970.
Step 8: 1-(5-Phospho-D-ribosyl)-5-amino-4-imidazolecarboxylate <=> 1-(5'-Phosphoribosyl)-5-amino-4-(N-succinocarboxamide)-imidazole. ATP + 1-(5-Phospho-D-ribosyl)-5-amino-4-imidazolecarboxylate + L-Aspartate <=> ADP + Orthophosphate + 1-(5'-Phosphoribosyl)-5-amino-4-(N-succinocarboxamide)-imidazole (R04591, EC 6.3.2.6). Catalysed by phosphoribosylaminoimidazole-succinocarboxamide synthase: LIU_06990.
Step 9: 1-(5'-Phosphoribosyl)-5-amino-4-(N-succinocarboxamide)-imidazole <=> 1-(5'-Phosphoribosyl)-5-amino-4-imidazolecarboxamide. 1-(5'-Phosphoribosyl)-5-amino-4-(N-succinocarboxamide)-imidazole <=> Fumarate + 1-(5'-Phosphoribosyl)-5-amino-4-imidazolecarboxamide (R04559, EC 4.3.2.2). Catalysed by adenylosuccinate lyase: LIU_06980.
Step 10: 1-(5'-Phosphoribosyl)-5-amino-4-imidazolecarboxamide <=> 1-(5'-Phosphoribosyl)-5-formamido-4-imidazolecarboxamide. 10-Formyltetrahydrofolate + 1-(5'-Phosphoribosyl)-5-amino-4-imidazolecarboxamide <=> Tetrahydrofolate + 1-(5'-Phosphoribosyl)-5-formamido-4-imidazolecarboxamide (R04560, EC 2.1.2.3). Catalysed by phosphoribosylaminoimidazolecarboxamide formyltransferase / IMP cyclohydrolase: purH (LIU_07025).
Step 11: 1-(5'-Phosphoribosyl)-5-formamido-4-imidazolecarboxamide <=> IMP. IMP + H2O <=> 1-(5'-Phosphoribosyl)-5-formamido-4-imidazolecarboxamide (R01127, EC 3.5.4.10). Catalysed by phosphoribosylaminoimidazolecarboxamide formyltransferase / IMP cyclohydrolase: purH.

[Glycolysis (Embden-Meyerhof pathway), glucose => pyruvate (module M00001, complete in this genome)]
Step 1: alpha-D-Glucose <=> alpha-D-Glucose 6-phosphate. ATP + alpha-D-Glucose <=> ADP + alpha-D-Glucose 6-phosphate (R01786, EC 2.7.1.2). Catalysed by glucokinase: LIU_09930.
Step 2: alpha-D-Glucose 6-phosphate <=> D-Fructose 6-phosphate (R13199, EC 5.3.1.9). Catalysed by glucose-6-phosphate isomerase: pgi (LIU_10065).
Step 3: D-Fructose 6-phosphate <=> D-Fructose 1,6-bisphosphate. ATP + D-Fructose 6-phosphate <=> ADP + D-Fructose 1,6-bisphosphate (R00756, EC 2.7.1.11). Catalysed by 6-phosphofructokinase 1: LIU_05945.
Step 4: D-Fructose 1,6-bisphosphate <=> Glycerone phosphate + D-Glyceraldehyde 3-phosphate (R01068, EC 4.1.2.13). Catalysed by fructose-bisphosphate aldolase, class II: LIU_01035, LIU_01040, LIU_11685, LIU_11785.
Step 5: Glycerone phosphate <=> D-Glyceraldehyde 3-phosphate. D-Glyceraldehyde 3-phosphate <=> Glycerone phosphate (R01015, EC 5.3.1.1). Catalysed by triosephosphate isomerase (TIM): tpiA (LIU_11145).
Step 6: D-Glyceraldehyde 3-phosphate <=> 3-Phospho-D-glyceroyl phosphate. Reaction R01061 or R01063.
Step 7: 3-Phospho-D-glyceroyl phosphate <=> 3-Phospho-D-glycerate. ATP + 3-Phospho-D-glycerate <=> ADP + 3-Phospho-D-glyceroyl phosphate (R01512, EC 2.7.2.3). Catalysed by phosphoglycerate kinase: LIU_11150.
Step 8: 3-Phospho-D-glycerate <=> 2-Phospho-D-glycerate. 2-Phospho-D-glycerate <=> 3-Phospho-D-glycerate (R01518, EC 5.4.2.11). Catalysed by 2,3-bisphosphoglycerate-dependent phosphoglycerate mutase: gpmA (LIU_01095), gpmA (LIU_02980), gpmA (LIU_09170).
Step 9: 2-Phospho-D-glycerate <=> Phosphoenolpyruvate. 2-Phospho-D-glycerate <=> Phosphoenolpyruvate + H2O (R00658, EC 4.2.1.11). Catalysed by enolase 1/2/3: eno (LIU_11140).
Step 10: Phosphoenolpyruvate <=> Pyruvate. ATP + Pyruvate <=> ADP + Phosphoenolpyruvate (R00200, EC 2.7.1.40). Catalysed by pyruvate kinase: LIU_05950.

[Gluconeogenesis, oxaloacetate => fructose-6P (module M00003, complete in this genome)]
Step 1: Oxaloacetate <=> Phosphoenolpyruvate. ATP + Oxaloacetate <=> ADP + Phosphoenolpyruvate + CO2 (R00341, EC 4.1.1.49). Catalysed by phosphoenolpyruvate carboxykinase (ATP): LIU_03845.
Step 2: Phosphoenolpyruvate <=> 2-Phospho-D-glycerate. Reaction R00658 (eno), as in step 9 of module M00001.
Step 3: 2-Phospho-D-glycerate <=> 3-Phospho-D-glycerate. Reaction R01518 (gpmA), as in step 8 of module M00001.
Step 4: 3-Phospho-D-glycerate <=> 3-Phospho-D-glyceroyl phosphate. Reaction R01512 (LIU_11150), as in step 7 of module M00001.
Step 5: 3-Phospho-D-glyceroyl phosphate <=> D-Glyceraldehyde 3-phosphate. Reaction R01061 or R01063.
Step 6: D-Glyceraldehyde 3-phosphate <=> Glycerone phosphate. Reaction R01015 (tpiA), as in step 5 of module M00001.
Step 7: Glycerone phosphate + D-Glyceraldehyde 3-phosphate <=> D-Fructose 1,6-bisphosphate. Reaction R01068 (LIU_01035, LIU_01040, LIU_11685, LIU_11785), as in step 4 of module M00001.
Step 8: D-Fructose 1,6-bisphosphate <=> D-Fructose 6-phosphate. D-Fructose 1,6-bisphosphate + H2O <=> D-Fructose 6-phosphate + Orthophosphate (R00762, EC 3.1.3.11). Catalysed by fructose-1,6-bisphosphatase III: LIU_11320.

[UDP-MurNAc biosynthesis, Fru-6P => UDP-MurNAc (module M00995, complete in this genome)]
Step 1: D-Fructose 6-phosphate <=> D-Glucosamine 6-phosphate. L-Glutamine + D-Fructose 6-phosphate <=> L-Glutamate + D-Glucosamine 6-phosphate (R00768, EC 2.6.1.16). Catalysed by glutamine---fructose-6-phosphate transaminase (isomerizing): LIU_09480.
Step 2: D-Glucosamine 6-phosphate <=> alpha-D-Glucosamine 1-phosphate. alpha-D-Glucosamine 1-phosphate <=> D-Glucosamine 6-phosphate (R02060, EC 5.4.2.10). Catalysed by phosphoglucosamine mutase: LIU_09490.
Step 3: alpha-D-Glucosamine 1-phosphate <=> N-Acetyl-alpha-D-glucosamine 1-phosphate. Acetyl-CoA + alpha-D-Glucosamine 1-phosphate <=> CoA + N-Acetyl-alpha-D-glucosamine 1-phosphate (R05332, EC 2.3.1.157). Catalysed by bifunctional UDP-N-acetylglucosamine pyrophosphorylase / glucosamine-1-phosphate N-acetyltransferase: LIU_02150.
Step 4: N-Acetyl-alpha-D-glucosamine 1-phosphate <=> UDP-N-acetyl-alpha-D-glucosamine. UTP + N-Acetyl-alpha-D-glucosamine 1-phosphate <=> Diphosphate + UDP-N-acetyl-alpha-D-glucosamine (R00416, EC 2.7.7.23). Catalysed by bifunctional UDP-N-acetylglucosamine pyrophosphorylase / glucosamine-1-phosphate N-acetyltransferase: LIU_02150.
Step 5: UDP-N-acetyl-alpha-D-glucosamine <=> UDP-N-acetyl-3-(1-carboxyvinyl)-D-glucosamine. Phosphoenolpyruvate + UDP-N-acetyl-alpha-D-glucosamine <=> UDP-N-acetyl-3-(1-carboxyvinyl)-D-glucosamine + Orthophosphate (R00660, EC 2.5.1.7). Catalysed by UDP-N-acetylglucosamine 1-carboxyvinyltransferase: LIU_11035, LIU_11780.
Step 6: UDP-N-acetyl-3-(1-carboxyvinyl)-D-glucosamine <=> UDP-N-acetylmuramate. UDP-N-acetylmuramate + NAD+ <=> UDP-N-acetyl-3-(1-carboxyvinyl)-D-glucosamine + NADH + H+ (R03191, EC 1.3.1.98). Catalysed by UDP-N-acetylmuramate dehydrogenase: murB (LIU_04835). Alternatively: UDP-N-acetylmuramate + NADP+ <=> UDP-N-acetyl-3-(1-carboxyvinyl)-D-glucosamine + NADPH + H+ (R03192, EC 1.3.1.98). Catalysed by UDP-N-acetylmuramate dehydrogenase: murB.

[Tryptophan biosynthesis, chorismate => tryptophan (module M00023, complete in this genome)]
Step 1: Chorismate <=> Anthranilate. Chorismate + Ammonia <=> Anthranilate + Pyruvate + H2O (R00985, EC 4.1.3.27). Catalysed by anthranilate synthase component I: LIU_13360; anthranilate synthase component II: LIU_13355. Alternatively: Chorismate + L-Glutamine <=> Anthranilate + Pyruvate + L-Glutamate (R00986, EC 4.1.3.27). Catalysed by anthranilate synthase component I: LIU_13360; anthranilate synthase component II: LIU_13355.
Step 2: Anthranilate <=> N-(5-Phospho-D-ribosyl)anthranilate. N-(5-Phospho-D-ribosyl)anthranilate + Diphosphate <=> Anthranilate + 5-Phospho-alpha-D-ribose 1-diphosphate (R01073, EC 2.4.2.18). Catalysed by anthranilate phosphoribosyltransferase: LIU_13350.
Step 3: N-(5-Phospho-D-ribosyl)anthranilate <=> 1-(2-Carboxyphenylamino)-1-deoxy-D-ribulose 5-phosphate (R03509, EC 5.3.1.24). Catalysed by phosphoribosylanthranilate isomerase: LIU_13340.
Step 4: 1-(2-Carboxyphenylamino)-1-deoxy-D-ribulose 5-phosphate <=> Indoleglycerol phosphate. 1-(2-Carboxyphenylamino)-1-deoxy-D-ribulose 5-phosphate <=> Indoleglycerol phosphate + CO2 + H2O (R03508, EC 4.1.1.48). Catalysed by indole-3-glycerol phosphate synthase: LIU_13345.
Step 5: Indoleglycerol phosphate <=> L-Tryptophan. L-Serine + Indoleglycerol phosphate <=> L-Tryptophan + D-Glyceraldehyde 3-phosphate + H2O (R02722, EC 4.2.1.20). Catalysed by tryptophan synthase alpha chain: LIU_13330; tryptophan synthase beta chain: LIU_13335.

[Pyrimidine deoxyribonucleotide biosynthesis, UDP => dTTP (module M00938, complete in this genome)]
Step 1: UDP <=> dUDP. dUDP + Thioredoxin disulfide + H2O <=> Thioredoxin + UDP (R02018, EC 1.17.4.1). Catalysed by ribonucleoside-diphosphate reductase beta chain: LIU_12720.
Step 2: dUDP <=> dUTP. ATP + dUDP <=> ADP + dUTP (R02331, EC 2.7.4.6). Catalysed by nucleoside-diphosphate kinase: LIU_04620.
Step 3: dUTP <=> dUMP. dUTP + H2O <=> dUMP + Diphosphate (R02100, EC 3.6.1.23). Catalysed by dUTP diphosphatase: LIU_02000.
Step 4: dUMP <=> dTMP. dUMP + 5,10-Methylenetetrahydrofolate <=> Dihydrofolate + dTMP (R02101, EC 2.1.1.45). Catalysed by thymidylate synthase: LIU_06495.
Step 5: dTMP <=> dTDP. ATP + dTMP <=> ADP + dTDP (R02094, EC 2.7.4.9). Catalysed by dTMP kinase: LIU_11580.
Step 6: dTDP <=> dTTP. ATP + dTDP <=> ADP + dTTP (R02093, EC 2.7.4.6). Catalysed by nucleoside-diphosphate kinase: LIU_04620.

[Pyrimidine ribonucleotide biosynthesis, UMP => UDP/UTP,CDP/CTP (module M00052, complete in this genome)]
Step 1: UMP <=> UDP. ATP + UMP <=> ADP + UDP (R00158, EC 2.7.4.22). Catalysed by uridylate kinase: pyrH (LIU_09800).
Step 2: UDP <=> UTP. ATP + UDP <=> ADP + UTP (R00156, EC 2.7.4.6). Catalysed by nucleoside-diphosphate kinase: LIU_04620.
Step 3: UTP <=> CTP. ATP + UTP + Ammonia <=> ADP + Orthophosphate + CTP (R00571, EC 6.3.4.2). Catalysed by CTP synthase: LIU_11790. Alternatively: ATP + UTP + L-Glutamine + H2O <=> ADP + Orthophosphate + CTP + L-Glutamate (R00573, EC 6.3.4.2). Catalysed by CTP synthase: LIU_11790.
Step 4: CTP <=> CDP. ATP + CDP <=> ADP + CTP (R00570, EC 2.7.4.6). Catalysed by nucleoside-diphosphate kinase: LIU_04620.

[Pentose phosphate pathway, oxidative phase, glucose-6P => ribulose-5P (module M00006, complete in this genome)]
Step 1: beta-D-Glucose 6-phosphate <=> D-Glucono-1,5-lactone 6-phosphate. beta-D-Glucose 6-phosphate + NADP+ <=> D-Glucono-1,5-lactone 6-phosphate + NADPH + H+ (R02736, EC 1.1.1.363, 1.1.1.49). Catalysed by glucose-6-phosphate 1-dehydrogenase: LIU_05285. Alternatively: beta-D-Glucose 6-phosphate + NAD+ <=> D-Glucono-1,5-lactone 6-phosphate + NADH + H+ (R10907, EC 1.1.1.363). Catalysed by glucose-6-phosphate 1-dehydrogenase: LIU_05285.
Step 2: D-Glucono-1,5-lactone 6-phosphate <=> 6-Phospho-D-gluconate. D-Glucono-1,5-lactone 6-phosphate + H2O <=> 6-Phospho-D-gluconate (R02035, EC 3.1.1.31). Catalysed by 6-phosphogluconolactonase: LIU_03990.
Step 3: 6-Phospho-D-gluconate <=> D-Ribulose 5-phosphate. 6-Phospho-D-gluconate + NADP+ <=> D-Ribulose 5-phosphate + CO2 + NADPH + H+ (R01528, EC 1.1.1.44). Catalysed by 6-phosphogluconate dehydrogenase: LIU_05970. Alternatively: 6-Phospho-D-gluconate + NAD+ <=> D-Ribulose 5-phosphate + CO2 + NADH + H+ (R10221, EC 1.1.1.343). Catalysed by 6-phosphogluconate dehydrogenase: LIU_05970.

[Adenine ribonucleotide biosynthesis, IMP => ADP,ATP (module M00049, complete in this genome)]
Step 1: IMP <=> N6-(1,2-Dicarboxyethyl)-AMP. GTP + IMP + L-Aspartate <=> GDP + Orthophosphate + N6-(1,2-Dicarboxyethyl)-AMP (R01135, EC 6.3.4.4). Catalysed by adenylosuccinate synthase: LIU_01235.
Step 2: N6-(1,2-Dicarboxyethyl)-AMP <=> AMP. N6-(1,2-Dicarboxyethyl)-AMP <=> Fumarate + AMP (R01083, EC 4.3.2.2). Catalysed by adenylosuccinate lyase: LIU_06980.
Step 3: AMP <=> ADP. ATP + AMP <=> 2 ADP (R00127, EC 2.7.4.3). Catalysed by adenylate kinase: LIU_00920.
Step 4: ADP <=> ATP. ATP + NDP <=> ADP + Nucleoside triphosphate (R00331, EC 2.7.4.6). Catalysed by nucleoside-diphosphate kinase: LIU_04620.

[C1-unit interconversion, prokaryotes (module M00140, complete in this genome)]
Step 1: Tetrahydrofolate <=> 5,10-Methylenetetrahydrofolate. 5,10-Methylenetetrahydrofolate + Glycine + H2O <=> Tetrahydrofolate + L-Serine (R00945, EC 2.1.2.1). Catalysed by glycine hydroxymethyltransferase: glyA (LIU_04170).
Step 2: 5,10-Methylenetetrahydrofolate <=> 5,10-Methenyltetrahydrofolate. 5,10-Methylenetetrahydrofolate + NADP+ <=> 5,10-Methenyltetrahydrofolate + NADPH (R01220, EC 1.5.1.5). Catalysed by methylenetetrahydrofolate dehydrogenase (NADP+) / methenyltetrahydrofolate cyclohydrolase: LIU_05150.
Step 3: 5,10-Methenyltetrahydrofolate <=> 10-Formyltetrahydrofolate. 5,10-Methenyltetrahydrofolate + H2O <=> 10-Formyltetrahydrofolate + H+ (R01655, EC 3.5.4.9). Catalysed by methylenetetrahydrofolate dehydrogenase (NADP+) / methenyltetrahydrofolate cyclohydrolase: LIU_05150.
Step 4: 10-Formyltetrahydrofolate <=> Tetrahydrofolate. Tetrahydrofolate + Formate + ATP <=> ADP + Orthophosphate + 10-Formyltetrahydrofolate (R00943, EC 6.3.4.3). Catalysed by formate--tetrahydrofolate ligase: LIU_07760.

[Coenzyme A biosynthesis, pantothenate => CoA (module M00120, complete in this genome)]
Step 1: Pantothenate <=> D-4'-Phosphopantothenate. ATP + Pantothenate <=> ADP + D-4'-Phosphopantothenate (R03018, EC 2.7.1.33). Catalysed by type I pantothenate kinase: LIU_01160.
Step 2: D-4'-Phosphopantothenate <=> (R)-4'-Phosphopantothenoyl-L-cysteine. CTP + D-4'-Phosphopantothenate + L-Cysteine <=> CMP + Diphosphate + (R)-4'-Phosphopantothenoyl-L-cysteine (R04231, EC 6.3.2.5). Catalysed by phosphopantothenate---cysteine ligase (CTP): LIU_04880.
Step 3: (R)-4'-Phosphopantothenoyl-L-cysteine <=> Pantetheine 4'-phosphate. (R)-4'-Phosphopantothenoyl-L-cysteine <=> Pantetheine 4'-phosphate + CO2 (R03269, EC 4.1.1.36). Catalysed by phosphopantothenoylcysteine decarboxylase: LIU_04875.
Step 4: Pantetheine 4'-phosphate <=> Dephospho-CoA. ATP + Pantetheine 4'-phosphate <=> Diphosphate + Dephospho-CoA (R03035, EC 2.7.7.3). Catalysed by pantetheine-phosphate adenylyltransferase: coaD (LIU_07160).
Step 5: Dephospho-CoA <=> CoA. ATP + Dephospho-CoA <=> ADP + CoA (R00130, EC 2.7.1.24). Catalysed by dephospho-CoA kinase: LIU_09065.

[Ascorbate degradation, ascorbate => D-xylulose-5P (module M00550, complete in this genome)]
Step 1: Ascorbate <=> L-Ascorbate 6-phosphate. Reaction R07671.
Step 2: L-Ascorbate 6-phosphate <=> 3-Dehydro-L-gulonate 6-phosphate. L-Ascorbate 6-phosphate + H2O <=> 3-Dehydro-L-gulonate 6-phosphate (R07677, EC 3.1.1.-). Catalysed by L-ascorbate 6-phosphate lactonase: LIU_11415.
Step 3: 3-Dehydro-L-gulonate 6-phosphate <=> L-Xylulose 5-phosphate. 3-Dehydro-L-gulonate 6-phosphate + H+ <=> L-Xylulose 5-phosphate + CO2 (R07125, EC 4.1.1.85). Catalysed by 3-dehydro-L-gulonate-6-phosphate decarboxylase: ulaD (LIU_11395).
Step 4: L-Xylulose 5-phosphate <=> L-Ribulose 5-phosphate. L-Ribulose 5-phosphate <=> L-Xylulose 5-phosphate (R03244, EC 5.1.3.22). Catalysed by L-ribulose-5-phosphate 3-epimerase: LIU_11390.
Step 5: L-Ribulose 5-phosphate <=> D-Xylulose 5-phosphate (R05850, EC 5.1.3.4). Catalysed by L-ribulose-5-phosphate 4-epimerase: araD (LIU_11385).

[Galactose degradation, Leloir pathway, galactose => alpha-D-glucose-1P (module M00632, complete in this genome)]
Step 1: D-Galactose <=> alpha-D-Galactose (R10619, EC 5.1.3.3). Catalysed by aldose 1-epimerase: LIU_00025.
Step 2: alpha-D-Galactose <=> alpha-D-Galactose 1-phosphate. ATP + alpha-D-Galactose <=> ADP + alpha-D-Galactose 1-phosphate (R01092, EC 2.7.1.6). Catalysed by galactokinase: LIU_03775.
Step 3: alpha-D-Galactose 1-phosphate + UDP-glucose <=> UDP-alpha-D-galactose + D-Glucose 1-phosphate. UDP-glucose + alpha-D-Galactose 1-phosphate <=> D-Glucose 1-phosphate + UDP-alpha-D-galactose (R00955, EC 2.7.7.12). Catalysed by UDPglucose--hexose-1-phosphate uridylyltransferase: LIU_09895.
Step 4: UDP-alpha-D-galactose <=> UDP-glucose. UDP-glucose <=> UDP-alpha-D-galactose (R00291, EC 5.1.3.2). Catalysed by UDP-glucose 4-epimerase: LIU_05520, LIU_09900.

[Pyruvate oxidation, pyruvate => acetyl-CoA (module M00307, complete in this genome)]
Step 1: Pyruvate + Thiamin diphosphate => 2-(alpha-Hydroxyethyl)thiamine diphosphate. Pyruvate + Thiamin diphosphate <=> 2-(alpha-Hydroxyethyl)thiamine diphosphate + CO2 (R00014, EC 1.2.4.1, 2.2.1.6). Catalysed by pyruvate dehydrogenase E1 component subunit beta: LIU_07060; acetolactate synthase I/II/III large subunit: LIU_10200.
Step 2: 2-(alpha-Hydroxyethyl)thiamine diphosphate + Enzyme N6-(lipoyl)lysine <=> [Dihydrolipoyllysine-residue acetyltransferase] S-acetyldihydrolipoyllysine + Thiamin diphosphate (R03270, EC 1.2.4.1). Catalysed by pyruvate dehydrogenase E1 component subunit beta: LIU_07060.
Step 3: [Dihydrolipoyllysine-residue acetyltransferase] S-acetyldihydrolipoyllysine => Acetyl-CoA + Enzyme N6-(dihydrolipoyl)lysine. Acetyl-CoA + Enzyme N6-(dihydrolipoyl)lysine <=> CoA + [Dihydrolipoyllysine-residue acetyltransferase] S-acetyldihydrolipoyllysine (R02569, EC 2.3.1.12). Catalysed by pyruvate dehydrogenase E2 component (dihydrolipoyllysine-residue acetyltransferase): LIU_07065.
  Alternative to steps 1-3: Pyruvate <=> Acetyl-CoA. Pyruvate + CoA + NAD+ <=> Acetyl-CoA + CO2 + NADH + H+ (R00209, EC 1.2.1.104). Catalysed by pyruvate dehydrogenase E1 component subunit beta: LIU_07060; dihydrolipoyl dehydrogenase: LIU_07070; pyruvate dehydrogenase E2 component (dihydrolipoyllysine-residue acetyltransferase): LIU_07065. Alternatively: 2 Reduced ferredoxin + Acetyl-CoA + CO2 + 2 H+ <=> 2 Oxidized ferredoxin + Pyruvate + CoA (R01196, EC 1.2.7.1). Catalysed by pyruvate-ferredoxin/flavodoxin oxidoreductase: LIU_09505. Alternatively: Pyruvate + CoA + Oxidized flavodoxin <=> Acetyl-CoA + CO2 + Reduced flavodoxin (R10866, EC 1.2.8.1). Catalysed by pyruvate-ferredoxin/flavodoxin oxidoreductase: LIU_09505.
Step 4: Enzyme N6-(dihydrolipoyl)lysine <=> Enzyme N6-(lipoyl)lysine. Enzyme N6-(dihydrolipoyl)lysine + NAD+ <=> Enzyme N6-(lipoyl)lysine + NADH + H+ (R07618, EC 1.8.1.4). Catalysed by dihydrolipoyl dehydrogenase: LIU_07070.

[dTDP-L-Rha biosynthesis, Glc-1P => dTDP-L-Rha (module M00793, complete in this genome)]
Step 1: D-Glucose 1-phosphate <=> dTDP-glucose. dTTP + D-Glucose 1-phosphate <=> Diphosphate + dTDP-glucose (R02328, EC 2.7.7.24). Catalysed by glucose-1-phosphate thymidylyltransferase: LIU_05415.
Step 2: dTDP-glucose <=> dTDP-4-oxo-6-deoxy-D-glucose. dTDP-glucose <=> dTDP-4-oxo-6-deoxy-D-glucose + H2O (R06513, EC 4.2.1.46). Catalysed by dTDP-glucose 4,6-dehydratase: LIU_05425.
Step 3: dTDP-4-oxo-6-deoxy-D-glucose <=> dTDP-4-dehydro-beta-L-rhamnose (R06514, EC 5.1.3.13). Catalysed by dTDP-4-dehydrorhamnose 3,5-epimerase: LIU_05420.
Step 4: dTDP-4-dehydro-beta-L-rhamnose <=> dTDP-L-rhamnose. dTDP-L-rhamnose + NADP+ <=> dTDP-4-dehydro-beta-L-rhamnose + NADPH + H+ (R02777, EC 1.1.1.133). Catalysed by dTDP-4-dehydrorhamnose reductase: LIU_05430.

[C10-C20 isoprenoid biosynthesis, bacteria (module M00364, complete in this genome)]
Step 1: Dimethylallyl diphosphate + Isopentenyl diphosphate <=> Geranyl diphosphate. Dimethylallyl diphosphate + Isopentenyl diphosphate <=> Diphosphate + Geranyl diphosphate (R01658, EC 2.5.1.1). Catalysed by geranylgeranyl diphosphate synthase, type II: LIU_05165.
Step 2: Geranyl diphosphate + Isopentenyl diphosphate <=> trans,trans-Farnesyl diphosphate. Geranyl diphosphate + Isopentenyl diphosphate <=> Diphosphate + trans,trans-Farnesyl diphosphate (R02003, EC 2.5.1.10). Catalysed by geranylgeranyl diphosphate synthase, type II: LIU_05165.
Step 3: trans,trans-Farnesyl diphosphate + Isopentenyl diphosphate <=> Geranylgeranyl diphosphate. trans,trans-Farnesyl diphosphate + Isopentenyl diphosphate <=> Diphosphate + Geranylgeranyl diphosphate (R02061, EC 2.5.1.29). Catalysed by geranylgeranyl diphosphate synthase, type II: LIU_05165.

[UDP-Glc biosynthesis, Glc => UDP-Glc (module M00549, complete in this genome)]
Step 1: alpha-D-Glucose <=> alpha-D-Glucose 6-phosphate. Reaction R01786 (LIU_09930), as in step 1 of module M00001.
